# Microbial metabolism in diverse environments - Saccharomyces eubayanus
KEGG pathway seub01120
Organism: Saccharomyces eubayanus (Eukaryotes > Fungi > Ascomycetes > Saccharomycetes)
Projected from a reference pathway through KEGG orthologs, so not all of it need apply to this organism.
Class: Pathway map

Pentose phosphate pathway (Pentose phosphate cycle) (module M00004, complete in this genome)
1. beta-D-Glucose 6-phosphate <=> D-Glucono-1,5-lactone 6-phosphate. beta-D-Glucose 6-phosphate + NADP+ <=> D-Glucono-1,5-lactone 6-phosphate + NADPH + H+ (R02736, EC 1.1.1.363, 1.1.1.49). Catalysed by glucose-6-phosphate 1-dehydrogenase: DI49_4506. Alternatively: beta-D-Glucose 6-phosphate + NAD+ <=> D-Glucono-1,5-lactone 6-phosphate + NADH + H+ (R10907, EC 1.1.1.363). Catalysed by glucose-6-phosphate 1-dehydrogenase: DI49_4506.
2. D-Glucono-1,5-lactone 6-phosphate <=> 6-Phospho-D-gluconate. D-Glucono-1,5-lactone 6-phosphate + H2O <=> 6-Phospho-D-gluconate (R02035, EC 3.1.1.31). Catalysed by 6-phosphogluconolactonase: DI49_0819, DI49_2211, DI49_2566, DI49_4767.
3. 6-Phospho-D-gluconate <=> D-Ribulose 5-phosphate. 6-Phospho-D-gluconate + NADP+ <=> D-Ribulose 5-phosphate + CO2 + NADPH + H+ (R01528, EC 1.1.1.44). Catalysed by 6-phosphogluconate dehydrogenase: DI49_2221, DI49_2585. Alternatively: 6-Phospho-D-gluconate + NAD+ <=> D-Ribulose 5-phosphate + CO2 + NADH + H+ (R10221, EC 1.1.1.343). Catalysed by 6-phosphogluconate dehydrogenase: DI49_2221, DI49_2585.
4. D-Ribulose 5-phosphate <=> D-Xylulose 5-phosphate (R01529, EC 5.1.3.1). Catalysed by ribulose-phosphate 3-epimerase: DI49_2901.
5. From the product of step 3: D-Ribulose 5-phosphate <=> D-Ribose 5-phosphate. D-Ribose 5-phosphate <=> D-Ribulose 5-phosphate (R01056, EC 5.3.1.6). Catalysed by ribose 5-phosphate isomerase A: DI49_4933.
6. D-Ribose 5-phosphate + D-Xylulose 5-phosphate <=> Sedoheptulose 7-phosphate + D-Glyceraldehyde 3-phosphate. Sedoheptulose 7-phosphate + D-Glyceraldehyde 3-phosphate <=> D-Ribose 5-phosphate + D-Xylulose 5-phosphate (R01641, EC 2.2.1.1). Catalysed by transketolase: DI49_1148, DI49_5526.
7. Sedoheptulose 7-phosphate + D-Glyceraldehyde 3-phosphate <=> D-Erythrose 4-phosphate + D-Fructose 6-phosphate (R08575, EC 2.2.1.2). Catalysed by transaldolase: DI49_2006, DI49_3854.
8. D-Erythrose 4-phosphate + D-Xylulose 5-phosphate <=> D-Fructose 6-phosphate + D-Glyceraldehyde 3-phosphate. D-Fructose 6-phosphate + D-Glyceraldehyde 3-phosphate <=> D-Erythrose 4-phosphate + D-Xylulose 5-phosphate (R01067, EC 2.2.1.1). Catalysed by transketolase: DI49_1148, DI49_5526.
9. D-Fructose 6-phosphate <=> alpha-D-Glucose 6-phosphate. alpha-D-Glucose 6-phosphate <=> D-Fructose 6-phosphate (R13199, EC 5.3.1.9). Catalysed by glucose-6-phosphate isomerase: DI49_1221.
10. alpha-D-Glucose 6-phosphate <=> beta-D-Glucose 6-phosphate (R02739, EC 5.1.3.15, 5.3.1.9). Catalysed by glucose-6-phosphate 1-epimerase: DI49_4188; glucose-6-phosphate isomerase: DI49_1221.

Assimilatory sulfate reduction, sulfate => H2S (module M00176, complete in this genome)
1. Sulfate <=> Adenylyl sulfate. ATP + Sulfate <=> Diphosphate + Adenylyl sulfate (R00529, EC 2.7.7.4). Catalysed by sulfate adenylyltransferase: DI49_3026.
2. Adenylyl sulfate <=> 3'-Phosphoadenylyl sulfate. ATP + Adenylyl sulfate <=> ADP + 3'-Phosphoadenylyl sulfate (R00509, EC 2.7.1.25). Catalysed by adenylylsulfate kinase: DI49_3372.
3. 3'-Phosphoadenylyl sulfate <=> Sulfite. Thioredoxin + 3'-Phosphoadenylyl sulfate <=> Thioredoxin disulfide + Sulfite + Adenosine 3',5'-bisphosphate (R02021, EC 1.8.4.8). Catalysed by phosphoadenosine phosphosulfate reductase: DI49_5611.
4. Sulfite <=> Hydrogen sulfide. Hydrogen sulfide + 3 NADP+ + 3 H2O <=> Sulfite + 3 NADPH + 3 H+ (R00858, EC 1.8.1.2). Catalysed by sulfite reductase (NADPH) flavoprotein alpha-component: DI49_1688; sulfite reductase (NADPH) hemoprotein beta-component: DI49_3146.

Reductive pentose phosphate cycle (Calvin cycle) (module M00165, partly present)
1. CO2 + D-Ribulose 1,5-bisphosphate <=> 3-Phospho-D-glycerate. Reaction R00024. No gene is listed for this step.
2. 3-Phospho-D-glycerate <=> 3-Phospho-D-glyceroyl phosphate. ATP + 3-Phospho-D-glycerate <=> ADP + 3-Phospho-D-glyceroyl phosphate (R01512, EC 2.7.2.3). Catalysed by phosphoglycerate kinase: DI49_0762.
3. 3-Phospho-D-glyceroyl phosphate <=> D-Glyceraldehyde 3-phosphate. D-Glyceraldehyde 3-phosphate + Orthophosphate + NAD+ <=> 3-Phospho-D-glyceroyl phosphate + NADH + H+ (R01061, EC 1.2.1.12). Catalysed by glyceraldehyde 3-phosphate dehydrogenase (phosphorylating): DI49_2159, DI49_2963, DI49_3025.
4. D-Glyceraldehyde 3-phosphate <=> Glycerone phosphate (R01015, EC 5.3.1.1). Catalysed by triosephosphate isomerase (TIM): DI49_0245.
5. D-Glyceraldehyde 3-phosphate + Glycerone phosphate <=> D-Fructose 1,6-bisphosphate. D-Fructose 1,6-bisphosphate <=> Glycerone phosphate + D-Glyceraldehyde 3-phosphate (R01068, EC 4.1.2.13). Catalysed by fructose-bisphosphate aldolase, class II: DI49_3314.
6. D-Fructose 1,6-bisphosphate <=> D-Fructose 6-phosphate. D-Fructose 1,6-bisphosphate + H2O <=> D-Fructose 6-phosphate + Orthophosphate (R00762, EC 3.1.3.11). Catalysed by fructose-1,6-bisphosphatase I: DI49_3876.
7. D-Fructose 6-phosphate + D-Glyceraldehyde 3-phosphate <=> D-Erythrose 4-phosphate + D-Xylulose 5-phosphate. Reaction R01067 (DI49_1148, DI49_5526), as in step 8 of module M00004.
8. D-Erythrose 4-phosphate + Glycerone phosphate <=> Sedoheptulose 1,7-bisphosphate. Sedoheptulose 1,7-bisphosphate <=> Glycerone phosphate + D-Erythrose 4-phosphate (R01829, EC 4.1.2.13). Catalysed by fructose-bisphosphate aldolase, class II: DI49_3314.
9. From the product of step 7: D-Erythrose 4-phosphate + D-Fructose 6-phosphate <=> Sedoheptulose 7-phosphate + D-Glyceraldehyde 3-phosphate. Reaction R08575 (DI49_2006, DI49_3854), as in step 7 of module M00004.
10. From the product of step 8: Sedoheptulose 1,7-bisphosphate <=> Sedoheptulose 7-phosphate. Reaction R01845. No gene is listed for this step.
11. Sedoheptulose 7-phosphate + D-Glyceraldehyde 3-phosphate <=> D-Ribose 5-phosphate + D-Xylulose 5-phosphate. Reaction R01641 (DI49_1148, DI49_5526), as in step 6 of module M00004.
12. D-Ribose 5-phosphate <=> D-Ribulose 5-phosphate. Reaction R01056 (DI49_4933), as in step 5 of module M00004.
13. From the product of step 11: D-Xylulose 5-phosphate <=> D-Ribulose 5-phosphate. Reaction R01529 (DI49_2901), as in step 4 of module M00004.
14. D-Ribulose 5-phosphate <=> D-Ribulose 1,5-bisphosphate. Reaction R01523. No gene is listed for this step.

C4-dicarboxylic acid cycle, phosphoenolpyruvate carboxykinase type (module M00170, partly present)
1. Phosphoenolpyruvate <=> Oxaloacetate. Reaction R00345. No gene is listed for this step.
2. Oxaloacetate <=> L-Aspartate. L-Aspartate + 2-Oxoglutarate <=> Oxaloacetate + L-Glutamate (R00355, EC 2.6.1.1). Catalysed by aspartate aminotransferase, cytoplasmic: DI49_3555; aspartate aminotransferase, mitochondrial: DI49_3270.
3. L-Aspartate <=> Oxaloacetate. Reaction R00355 (DI49_3555, DI49_3270), as in step 2 of module M00170.
4. Oxaloacetate <=> Phosphoenolpyruvate. ATP + Oxaloacetate <=> ADP + Phosphoenolpyruvate + CO2 (R00341, EC 4.1.1.49). Catalysed by phosphoenolpyruvate carboxykinase (ATP): DI49_3467.

Further reactions
- Acetyl-CoA <=> Malonyl-CoA. ATP + Acetyl-CoA + HCO3- <=> ADP + Orthophosphate + Malonyl-CoA (R00742, EC 6.4.1.2). Catalysed by acetyl-CoA carboxylase / biotin carboxylase 1: DI49_4291, DI49_4751.
- Succinate <=> Fumarate. Quinone + Succinate <=> Hydroquinone + Fumarate (R02164, EC 1.3.5.1). Catalysed by succinate dehydrogenase (ubiquinone) flavoprotein subunit: DI49_2973, DI49_3232; succinate dehydrogenase (ubiquinone) iron-sulfur subunit: DI49_3492; succinate dehydrogenase (ubiquinone) cytochrome b560 subunit: DI49_3238, DI49_4206; succinate dehydrogenase (ubiquinone) membrane anchor subunit: DI49_0368, DI49_3683.
- Fumarate <=> (S)-Malate. (S)-Malate <=> Fumarate + H2O (R01082, EC 4.2.1.2). Catalysed by fumarate hydratase, class II: DI49_5208.
- Acetoacetyl-CoA <=> Acetyl-CoA. 2 Acetyl-CoA <=> CoA + Acetoacetyl-CoA (R00238, EC 2.3.1.9). Catalysed by acetyl-CoA C-acetyltransferase: DI49_5429.
- Pyruvate <=> Oxaloacetate. ATP + Pyruvate + HCO3- <=> ADP + Orthophosphate + Oxaloacetate (R00344, EC 6.4.1.1). Catalysed by pyruvate carboxylase: DI49_1244, DI49_1907.
- Oxaloacetate <=> (S)-Malate. (S)-Malate + NAD+ <=> Oxaloacetate + NADH + H+ (R00342, EC 1.1.1.37). Catalysed by malate dehydrogenase: DI49_0988, DI49_2281, DI49_3290.
- 2-Oxoglutarate <=> Isocitrate. Isocitrate + NADP+ <=> 2-Oxoglutarate + CO2 + NADPH + H+ (R00267, EC 1.1.1.42). Catalysed by isocitrate dehydrogenase: DI49_0998, DI49_3691, DI49_4726.
- Isocitrate <=> cis-Aconitate. Isocitrate <=> cis-Aconitate + H2O (R01900, EC 4.2.1.3). Catalysed by aconitate hydratase: DI49_3809.
- cis-Aconitate <=> Citrate. Citrate <=> cis-Aconitate + H2O (R01325, EC 4.2.1.3). Catalysed by aconitate hydratase: DI49_3809.
- 2-Oxoglutarate + Acetyl-CoA <=> (R)-2-Hydroxybutane-1,2,4-tricarboxylate. Acetyl-CoA + H2O + 2-Oxoglutarate <=> (R)-2-Hydroxybutane-1,2,4-tricarboxylate + CoA (R00271, EC 2.3.3.14). Catalysed by homocitrate synthase: DI49_0897.
- (R)-2-Hydroxybutane-1,2,4-tricarboxylate <=> (Z)-But-1-ene-1,2,4-tricarboxylate. (R)-2-Hydroxybutane-1,2,4-tricarboxylate <=> (Z)-But-1-ene-1,2,4-tricarboxylate + H2O (R03444, EC 4.2.1.-). Catalysed by homoaconitase: DI49_2832.
- (Z)-But-1-ene-1,2,4-tricarboxylate <=> Homoisocitrate. Homoisocitrate <=> (Z)-But-1-ene-1,2,4-tricarboxylate + H2O (R04371, EC 4.2.1.36). Catalysed by homoaconitate hydratase: DI49_0416.
- Homoisocitrate <=> 2-Oxoadipate. Homoisocitrate + NAD+ <=> 2-Oxoadipate + CO2 + NADH + H+ (R01934, EC 1.1.1.87). Catalysed by homoisocitrate dehydrogenase: DI49_2692.
- Oxaloacetate + Acetyl-CoA <=> Citrate. Citrate + CoA <=> Acetyl-CoA + H2O + Oxaloacetate (R00351, EC 2.3.3.1). Catalysed by citrate synthase: DI49_0754, DI49_4735, DI49_5456.
- Isocitrate <=> Oxalosuccinate. Isocitrate + NADP+ <=> Oxalosuccinate + NADPH + H+ (R01899, EC 1.1.1.42). Catalysed by isocitrate dehydrogenase: DI49_0998, DI49_3691, DI49_4726.
- Oxalosuccinate <=> 2-Oxoglutarate. Oxalosuccinate <=> 2-Oxoglutarate + CO2 (R00268, EC 1.1.1.42). Catalysed by isocitrate dehydrogenase: DI49_0998, DI49_3691, DI49_4726.
- 2-Oxoglutarate <=> L-Glutamate. L-Glutamate + NADP+ + H2O <=> 2-Oxoglutarate + Ammonia + NADPH + H+ (R00248, EC 1.4.1.4). Catalysed by glutamate dehydrogenase (NADP+): DI49_0002, DI49_5188.
- 5-Oxopentanoate <=> Glutarate. 5-Oxopentanoate + NAD+ + H2O <=> Glutarate + NADH + H+ (R02401, EC 1.2.1.20). Catalysed by succinate-semialdehyde dehydrogenase / glutarate-semialdehyde dehydrogenase: DI49_0187.
- Glycine <=> L-Serine. 5,10-Methylenetetrahydrofolate + Glycine + H2O <=> Tetrahydrofolate + L-Serine (R00945, EC 2.1.2.1). Catalysed by glycine hydroxymethyltransferase: DI49_1288, DI49_3586.
- L-Serine <=> Hydroxypyruvate. L-Serine + Glyoxylate <=> Hydroxypyruvate + Glycine (R00588, EC 2.6.1.45). Catalysed by alanine-glyoxylate transaminase / serine-glyoxylate transaminase / serine-pyruvate transaminase: DI49_1625.
- Hydroxypyruvate <=> D-Glycerate. D-Glycerate + NAD+ <=> Hydroxypyruvate + NADH + H+ (R01388, EC 1.1.1.26). Catalysed by glyoxylate reductase: DI49_4475.
- 2-Phospho-D-glycerate <=> Phosphoenolpyruvate. 2-Phospho-D-glycerate <=> Phosphoenolpyruvate + H2O (R00658, EC 4.2.1.11). Catalysed by enolase 1/2/3: DI49_2218, DI49_2577.
- Pyruvate <=> L-Alanine. L-Alanine + 2-Oxoglutarate <=> Pyruvate + L-Glutamate (R00258, EC 2.6.1.2). Catalysed by alanine transaminase: DI49_0306, DI49_3616.
- Acetate <=> Acetyl-CoA. ATP + Acetate + CoA <=> AMP + Diphosphate + Acetyl-CoA (R00235, EC 6.2.1.1). Catalysed by acetyl-CoA synthetase: DI49_0009, DI49_3678.
- Formate + Tetrahydrofolate <=> 10-Formyltetrahydrofolate. Tetrahydrofolate + Formate + ATP <=> ADP + Orthophosphate + 10-Formyltetrahydrofolate (R00943, EC 6.3.4.3). Catalysed by methylenetetrahydrofolate dehydrogenase (NADP+) / methenyltetrahydrofolate cyclohydrolase / formyltetrahydrofolate synthetase: DI49_1117, DI49_2171.
- 10-Formyltetrahydrofolate <=> 5,10-Methenyltetrahydrofolate. 5,10-Methenyltetrahydrofolate + H2O <=> 10-Formyltetrahydrofolate + H+ (R01655, EC 3.5.4.9). Catalysed by methylenetetrahydrofolate dehydrogenase (NADP+) / methenyltetrahydrofolate cyclohydrolase / formyltetrahydrofolate synthetase: DI49_1117, DI49_2171.
- 5,10-Methenyltetrahydrofolate <=> 5,10-Methylenetetrahydrofolate. 5,10-Methylenetetrahydrofolate + NADP+ <=> 5,10-Methenyltetrahydrofolate + NADPH (R01220, EC 1.5.1.5). Catalysed by methylenetetrahydrofolate dehydrogenase (NADP+) / methenyltetrahydrofolate cyclohydrolase / formyltetrahydrofolate synthetase: DI49_1117, DI49_2171.
- (2R)-3-Sulfolactate <=> 3-Sulfopyruvate. (2R)-3-Sulfolactate + NAD+ <=> 3-Sulfopyruvate + NADH + H+ (R07136, EC 1.1.1.37). Catalysed by malate dehydrogenase: DI49_0988, DI49_2281, DI49_3290.
- L-Aspartate <=> 4-Phospho-L-aspartate. ATP + L-Aspartate <=> ADP + 4-Phospho-L-aspartate (R00480, EC 2.7.2.4). Catalysed by aspartate kinase: DI49_1454.
- 4-Phospho-L-aspartate <=> L-Aspartate 4-semialdehyde. L-Aspartate 4-semialdehyde + Orthophosphate + NADP+ <=> 4-Phospho-L-aspartate + NADPH + H+ (R02291, EC 1.2.1.11). Catalysed by aspartate-semialdehyde dehydrogenase: DI49_0346.
- Glycerone <=> Glycerone phosphate. ATP + Glycerone <=> ADP + Glycerone phosphate (R01011, EC 2.7.1.29). Catalysed by triose/dihydroxyacetone kinase / FAD-AMP lyase (cyclizing): DI49_1319, DI49_4021.
- D-Fructose 6-phosphate <=> D-Fructose 1,6-bisphosphate. ATP + D-Fructose 6-phosphate <=> ADP + D-Fructose 1,6-bisphosphate (R00756, EC 2.7.1.11). Catalysed by 6-phosphofructokinase 1: DI49_2204, DI49_4289.
- Acetaldehyde <=> Acetate. Acetaldehyde + NAD+ + H2O <=> Acetate + NADH + H+ (R00710, EC 1.2.1.3). Catalysed by aldehyde dehydrogenase (NAD+): DI49_1477, DI49_4199, DI49_4253, DI49_4254, DI49_5187, DI49_5398.
- Glycolate <=> Glyoxylate. Glycolate + NAD+ <=> Glyoxylate + NADH + H+ (R00717, EC 1.1.1.26). Catalysed by glyoxylate reductase: DI49_4475.
- Succinate <=> Succinyl-CoA. ITP + Succinate + CoA <=> IDP + Orthophosphate + Succinyl-CoA (R00727, EC 6.2.1.4). Catalysed by succinyl-CoA synthetase alpha subunit: DI49_4976; succinyl-CoA synthetase beta subunit: DI49_2207.
- (S)-Malate <=> Glyoxylate. (S)-Malate + CoA <=> Acetyl-CoA + H2O + Glyoxylate (R00472, EC 2.3.3.9). Catalysed by malate synthase: DI49_2810, DI49_4618.
- Pyruvate <=> Phosphoenolpyruvate. ATP + Pyruvate <=> ADP + Phosphoenolpyruvate (R00200, EC 2.7.1.40). Catalysed by pyruvate kinase: DI49_0023, DI49_5160.
- Pyruvate <=> Acetyl-CoA. Pyruvate + CoA + NAD+ <=> Acetyl-CoA + CO2 + NADH + H+ (R00209, EC 1.2.1.104). Catalysed by pyruvate dehydrogenase E1 component subunit alpha: DI49_1587; pyruvate dehydrogenase E1 component subunit beta: DI49_1246; dihydrolipoyl dehydrogenase: DI49_1636; pyruvate dehydrogenase E2 component (dihydrolipoyllysine-residue acetyltransferase): DI49_4660.
- Succinate semialdehyde <=> Succinate. Succinate semialdehyde + NAD+ + H2O <=> Succinate + NADH + H+ (R00713, EC 1.2.1.16). Catalysed by succinate-semialdehyde dehydrogenase / glutarate-semialdehyde dehydrogenase: DI49_0187.
- Succinate semialdehyde <=> Succinate. Succinate semialdehyde + NADP+ + H2O <=> Succinate + NADPH + H+ (R00714, EC 1.2.1.16, 1.2.1.79). Catalysed by succinate-semialdehyde dehydrogenase / glutarate-semialdehyde dehydrogenase: DI49_0187.
- L-Glutamate <=> L-Glutamine. 2 L-Glutamate + NAD+ <=> L-Glutamine + 2-Oxoglutarate + NADH + H+ (R00093, EC 1.4.1.14). Catalysed by glutamate synthase (NADH): DI49_0907.
- L-Glutamate <=> 2-Oxoglutarate. L-Glutamate + NAD+ + H2O <=> 2-Oxoglutarate + Ammonia + NADH + H+ (R00243, EC 1.4.1.2). Catalysed by glutamate dehydrogenase: DI49_0866.
- 2-Oxoglutarate <=> Succinyl-CoA. 2-Oxoglutarate + CoA + NAD+ <=> Succinyl-CoA + CO2 + NADH + H+ (R08549, EC 1.2.1.105). Catalysed by 2-oxoglutarate dehydrogenase E1 component: DI49_2661; dihydrolipoyl dehydrogenase: DI49_1636; 2-oxoglutarate dehydrogenase E2 component (dihydrolipoamide succinyltransferase): DI49_0340.
- L-Glutamate <=> 4-Aminobutanoate. L-Glutamate <=> 4-Aminobutanoate + CO2 (R00261, EC 4.1.1.15). Catalysed by glutamate decarboxylase: DI49_4334.
- 4-Aminobutanoate <=> Succinate semialdehyde. 4-Aminobutanoate + 2-Oxoglutarate <=> Succinate semialdehyde + L-Glutamate (R01648, EC 2.6.1.19). Catalysed by 4-aminobutyrate aminotransferase / (S)-3-amino-2-methylpropionate transaminase: DI49_1982.
- L-Glutamate <=> L-Glutamyl-tRNA(Glu). tRNA(Glu) + L-Glutamate + ATP <=> L-Glutamyl-tRNA(Glu) + Diphosphate + AMP (R05578, EC 6.1.1.17). Catalysed by glutamyl-tRNA synthetase: DI49_1737, DI49_2367.
- 5-Aminolevulinate <=> Porphobilinogen. 2 5-Aminolevulinate <=> Porphobilinogen + 2 H2O (R00036, EC 4.2.1.24). Catalysed by porphobilinogen synthase: DI49_1926.
- Porphobilinogen <=> Hydroxymethylbilane. 4 Porphobilinogen + H2O <=> Hydroxymethylbilane + 4 Ammonia (R00084, EC 2.5.1.61). Catalysed by hydroxymethylbilane synthase: DI49_0877.
- Hydroxymethylbilane <=> Uroporphyrinogen III. Hydroxymethylbilane <=> Uroporphyrinogen III + H2O (R03165, EC 4.2.1.75). Catalysed by uroporphyrinogen-III synthase: DI49_5097.
- Uroporphyrinogen III <=> Precorrin 2. 2 S-Adenosyl-L-methionine + Uroporphyrinogen III <=> 2 S-Adenosyl-L-homocysteine + Precorrin 2 (R03194, EC 2.1.1.107). Catalysed by uroporphyrin-III C-methyltransferase: DI49_3439.
- Precorrin 2 <=> Sirohydrochlorin. Precorrin 2 + NAD+ <=> Sirohydrochlorin + NADH + H+ (R03947, EC 1.3.1.76). Catalysed by precorrin-2 dehydrogenase / sirohydrochlorin ferrochelatase: DI49_1239.
- Isocitrate <=> Glyoxylate. Isocitrate <=> Succinate + Glyoxylate (R00479, EC 4.1.3.1). Catalysed by isocitrate/methylisocitrate lyase: DI49_1469, DI49_5462.
- Isocitrate <=> 2-Oxoglutarate. Isocitrate + NAD+ <=> 2-Oxoglutarate + CO2 + NADH + H+ (R00709, EC 1.1.1.41). Catalysed by isocitrate dehydrogenase (NAD+): DI49_4692, DI49_4971.
- 3-Phospho-D-glycerate <=> 3-Phosphonooxypyruvate. 3-Phospho-D-glycerate + NAD+ <=> 3-Phosphonooxypyruvate + NADH + H+ (R01513, EC 1.1.1.95). Catalysed by D-3-phosphoglycerate dehydrogenase / 2-oxoglutarate reductase: DI49_1486, DI49_2710.
- D-Ribose 5-phosphate <=> 5-Phospho-alpha-D-ribose 1-diphosphate. ATP + D-Ribose 5-phosphate <=> AMP + 5-Phospho-alpha-D-ribose 1-diphosphate (R01049, EC 2.7.6.1). Catalysed by ribose-phosphate pyrophosphokinase: DI49_0115, DI49_1505, DI49_2343, DI49_3201, DI49_4837.
- Hydrogen sulfide + O-Acetyl-L-serine <=> Acetate + L-Cysteine. O-Acetyl-L-serine + Hydrogen sulfide <=> L-Cysteine + Acetate (R00897, EC 2.5.1.47). Catalysed by cysteine synthase: DI49_1976; O-acetylhomoserine/O-acetylserine sulfhydrylase: DI49_3807.
- L-Serine <=> 5,10-Methylenetetrahydromethanopterin. L-Serine + 5,6,7,8-Tetrahydromethanopterin <=> 5,10-Methylenetetrahydromethanopterin + Glycine + H2O (R09099, EC 2.1.2.1). Catalysed by glycine hydroxymethyltransferase: DI49_1288, DI49_3586.
- 2-Phospho-D-glycerate <=> 3-Phospho-D-glycerate (R01518, EC 5.4.2.11). Catalysed by 2,3-bisphosphoglycerate-dependent phosphoglycerate mutase: DI49_1033, DI49_3228.
- alpha-D-Glucose 6-phosphate <=> beta-D-Fructose 6-phosphate (R02740, EC 5.3.1.9). Catalysed by glucose-6-phosphate isomerase: DI49_1221.
- 3-Fumarylpyruvate <=> Fumarate + Pyruvate. 3-Fumarylpyruvate + H2O <=> Fumarate + Pyruvate (R01085, EC 3.7.1.5). Catalysed by acylpyruvate hydrolase: DI49_4568.
- 4-Hydroxybenzoate <=> Phenol. 4-Hydroxybenzoate <=> Phenol + CO2 (R01238, EC 4.1.1.61). Catalysed by flavin prenyltransferase: DI49_4415.
- Formate <=> CO2. Formate + NAD+ <=> H+ + CO2 + NADH (R00519, EC 1.17.1.9). Catalysed by formate dehydrogenase: DI49_4417.
- S-(Hydroxymethyl)glutathione <=> S-Formylglutathione. S-(Hydroxymethyl)glutathione + NAD+ <=> S-Formylglutathione + NADH + H+ (R06983, EC 1.1.1.284). Catalysed by S-(hydroxymethyl)glutathione dehydrogenase / alcohol dehydrogenase: DI49_0910.
- S-Formylglutathione <=> Formate. S-Formylglutathione + H2O <=> Formate + Glutathione (R00527, EC 3.1.2.12). Catalysed by S-formylglutathione hydrolase: DI49_2948.
- 5-Methyltetrahydrofolate <=> 5,10-Methylenetetrahydrofolate. 5-Methyltetrahydrofolate + NADP+ <=> 5,10-Methylenetetrahydrofolate + NADPH + H+ (R01224, EC 1.5.1.53). Catalysed by methylenetetrahydrofolate reductase (NADPH): DI49_1849, DI49_5433.
- D-Gluconic acid <=> 6-Phospho-D-gluconate. ATP + D-Gluconic acid <=> ADP + 6-Phospho-D-gluconate (R01737, EC 2.7.1.12). Catalysed by gluconokinase: DI49_0429.
- (S)-Allantoin <=> Allantoate. (S)-Allantoin + H2O <=> Allantoate (R02425, EC 3.5.2.5). Catalysed by allantoinase: DI49_2806.
- Allantoate <=> (S)-Ureidoglycolate + Urea. Allantoate + H2O <=> (S)-Ureidoglycolate + Urea (R02422, EC 3.5.3.4). Catalysed by allantoicase: DI49_2808.
- Ammonia <=> L-Glutamine. ATP + L-Glutamate + Ammonia <=> ADP + Orthophosphate + L-Glutamine (R00253, EC 6.3.1.2). Catalysed by glutamine synthetase: DI49_5493.
- Acrylic acid <=> Acrylamide. Acrylic acid + Ammonia <=> Acrylamide + H2O (R05551, EC 3.5.1.4). Catalysed by amidase: DI49_3166.
- Sulfate <=> Adenylyl sulfate. ADP + Sulfate <=> Orthophosphate + Adenylyl sulfate (R00530, EC 2.7.7.5). Catalysed by sulfate adenylyltransferase (ADP) / ATP adenylyltransferase: DI49_0689, DI49_0709.
- 3'-Phosphoadenylyl sulfate <=> Adenylyl sulfate. 3'-Phosphoadenylyl sulfate + H2O <=> Adenylyl sulfate + Orthophosphate (R00508, EC 3.1.3.7). Catalysed by 3'(2'), 5'-bisphosphate nucleotidase: DI49_2340.
- O-Succinyl-L-homoserine + Hydrogen sulfide <=> L-Homocysteine + Succinate (R01288, EC 2.5.1.48). Catalysed by cystathionine gamma-synthase: DI49_3138, DI49_3476, DI49_4007.
- Thiosulfate <=> Sulfite. Thiosulfate + Cyanide ion <=> Sulfite + Thiocyanate (R01931, EC 2.8.1.1). Catalysed by thiosulfate/3-mercaptopyruvate sulfurtransferase: DI49_5072.
- D-Glucose 1-phosphate <=> UDP-glucose. UTP + D-Glucose 1-phosphate <=> Diphosphate + UDP-glucose (R00289, EC 2.7.7.9). Catalysed by UTP--glucose-1-phosphate uridylyltransferase: DI49_3335, DI49_4836.
- O-Phospho-L-serine <=> L-Serine. O-Phospho-L-serine + H2O <=> L-Serine + Orthophosphate (R00582, EC 3.1.3.3). Catalysed by phosphoserine phosphatase: DI49_2175.
- Ethanol <=> Acetaldehyde. Ethanol + NADP+ <=> Acetaldehyde + NADPH + H+ (R00746, EC 1.1.1.2). Catalysed by alcohol dehydrogenase (NADP+): DI49_4407.
- Ethanol <=> Acetaldehyde. Ethanol + NAD+ <=> Acetaldehyde + NADH + H+ (R00754, EC 1.1.1.1). Catalysed by S-(hydroxymethyl)glutathione dehydrogenase / alcohol dehydrogenase: DI49_0910; alcohol dehydrogenase, propanol-preferring: DI49_1173, DI49_2320, DI49_4172, DI49_4390; alcohol dehydrogenase: DI49_1594.
- D-Fructose 1-phosphate <=> Glycerone phosphate. D-Fructose 1-phosphate <=> Glycerone phosphate + D-Glyceraldehyde (R02568, EC 4.1.2.13). Catalysed by fructose-bisphosphate aldolase, class II: DI49_3314.
- alpha-D-Glucose <=> beta-D-Glucose (R01602, EC 5.1.3.3). Catalysed by aldose 1-epimerase: DI49_0198.
- beta-D-Glucose <=> beta-D-Glucose 6-phosphate. ATP + beta-D-Glucose <=> ADP + beta-D-Glucose 6-phosphate (R01600, EC 2.7.1.1). Catalysed by hexokinase: DI49_0678, DI49_0716, DI49_1714, DI49_1730, DI49_3939.
- alpha-D-Glucose <=> alpha-D-Glucose 6-phosphate. ATP + alpha-D-Glucose <=> ADP + alpha-D-Glucose 6-phosphate (R01786, EC 2.7.1.1). Catalysed by hexokinase: DI49_0678, DI49_0716, DI49_1714, DI49_1730, DI49_3939.
- D-Glucose 1-phosphate <=> alpha-D-Glucose 6-phosphate (R00959, EC 5.4.2.2). Catalysed by phosphoglucomutase: DI49_3252, DI49_4193, DI49_4364.
- Pyridoxine <=> Pyridoxal. Pyridoxine + NADP+ <=> Pyridoxal + NADPH + H+ (R01708, EC 1.1.1.65). Catalysed by pyridoxine 4-dehydrogenase: DI49_5571.
- Pyridoxamine <=> Pyridoxal. Pyridoxamine + H2O + Oxygen <=> Pyridoxal + Ammonia + Hydrogen peroxide (R01710, EC 1.4.3.5). Catalysed by pyridoxamine 5'-phosphate oxidase: DI49_1064, DI49_1981.
- Pyridoxine <=> Pyridoxal. Pyridoxine + Oxygen <=> Pyridoxal + Hydrogen peroxide (R01711, EC 1.4.3.5). Catalysed by pyridoxamine 5'-phosphate oxidase: DI49_1064, DI49_1981.
- L-Homoserine <=> O-Phospho-L-homoserine. ATP + L-Homoserine <=> ADP + O-Phospho-L-homoserine (R01771, EC 2.7.1.39). Catalysed by homoserine kinase: DI49_2431.
- O-Phospho-L-homoserine <=> L-Threonine. O-Phospho-L-homoserine + H2O <=> L-Threonine + Orthophosphate (R01466, EC 4.2.3.1). Catalysed by threonine synthase: DI49_0801.
- L-Threonine <=> Glycine. L-Threonine <=> Glycine + Acetaldehyde (R00751, EC 4.1.2.48). Catalysed by threonine aldolase: DI49_1348.
- L-Homoserine <=> L-Aspartate 4-semialdehyde. L-Homoserine + NAD+ <=> L-Aspartate 4-semialdehyde + NADH + H+ (R01773, EC 1.1.1.3). Catalysed by homoserine dehydrogenase: DI49_3148.
- L-Homoserine <=> L-Aspartate 4-semialdehyde. L-Homoserine + NADP+ <=> L-Aspartate 4-semialdehyde + NADPH + H+ (R01775, EC 1.1.1.3). Catalysed by homoserine dehydrogenase: DI49_3148.
- L-Homoserine <=> O-Succinyl-L-homoserine. Succinyl-CoA + L-Homoserine <=> CoA + O-Succinyl-L-homoserine (R01777, EC 2.3.1.46). Catalysed by homoserine O-acetyltransferase/O-succinyltransferase: DI49_4473.
- Pectate <=> Digalacturonate. Pectate + H2O <=> Digalacturonate + Pectate (R02360, EC 3.2.1.15). Catalysed by polygalacturonase: DI49_1720, DI49_3161, DI49_4801.
- 6-Hydroxyhexanoic acid <=> Adipate semialdehyde. 6-Hydroxyhexanoic acid + NADP+ <=> Adipate semialdehyde + NADPH + H+ (R05231, EC 1.1.1.2). Catalysed by alcohol dehydrogenase (NADP+): DI49_4407.
- 4-Nitrophenyl phosphate <=> 4-Nitrophenol. 4-Nitrophenyl phosphate + H2O <=> 4-Nitrophenol + Orthophosphate (R03024, EC 3.1.3.41). Catalysed by 4-nitrophenyl phosphatase: DI49_0847.
- O-Phospho-L-serine <=> 3-Phosphonooxypyruvate. O-Phospho-L-serine + 2-Oxoglutarate <=> 3-Phosphonooxypyruvate + L-Glutamate (R04173, EC 2.6.1.52). Catalysed by phosphoserine aminotransferase: DI49_5016.
- Protoanemonin <=> cis-Acetylacrylate. Protoanemonin + H2O <=> cis-Acetylacrylate (R05510, EC 3.1.1.45). Catalysed by carboxymethylenebutenolidase: DI49_0981.
- cis-4-Carboxymethylenebut-2-en-4-olide <=> 2-Maleylacetate. cis-4-Carboxymethylenebut-2-en-4-olide + H2O <=> 2-Maleylacetate (R03893, EC 3.1.1.45). Catalysed by carboxymethylenebutenolidase: DI49_0981.
- Chloroacetaldehyde <=> Chloroacetic acid. Chloroacetaldehyde + NAD+ + H2O <=> Chloroacetic acid + NADH + H+ (R05286, EC 1.2.1.3). Catalysed by aldehyde dehydrogenase (NAD+): DI49_1477, DI49_4199, DI49_4253, DI49_4254, DI49_5187, DI49_5398.
- trans-3-Chloro-2-propene-1-ol <=> trans-3-Chloroallyl aldehyde. trans-3-Chloro-2-propene-1-ol + NAD+ <=> trans-3-Chloroallyl aldehyde + NADH + H+ (R05233, EC 1.1.1.1). Catalysed by S-(hydroxymethyl)glutathione dehydrogenase / alcohol dehydrogenase: DI49_0910; alcohol dehydrogenase, propanol-preferring: DI49_1173, DI49_2320, DI49_4172, DI49_4390; alcohol dehydrogenase: DI49_1594.
- trans-3-Chloroallyl aldehyde <=> trans-3-Chloroacrylic acid. trans-3-Chloroallyl aldehyde + H2O <=> trans-3-Chloroacrylic acid + 2 H+ (R05237, EC 1.2.1.3). Catalysed by aldehyde dehydrogenase (NAD+): DI49_1477, DI49_4199, DI49_4253, DI49_4254, DI49_5187, DI49_5398.
- cis-3-Chloro-2-propene-1-ol <=> cis-3-Chloroallyl aldehyde. cis-3-Chloro-2-propene-1-ol + NAD+ <=> cis-3-Chloroallyl aldehyde + NADH + H+ (R05234, EC 1.1.1.1). Catalysed by S-(hydroxymethyl)glutathione dehydrogenase / alcohol dehydrogenase: DI49_0910; alcohol dehydrogenase, propanol-preferring: DI49_1173, DI49_2320, DI49_4172, DI49_4390; alcohol dehydrogenase: DI49_1594.
- cis-3-Chloroallyl aldehyde <=> cis-3-Chloroacrylic acid. cis-3-Chloroallyl aldehyde + H2O <=> cis-3-Chloroacrylic acid + 2 H+ (R05238, EC 1.2.1.3). Catalysed by aldehyde dehydrogenase (NAD+): DI49_1477, DI49_4199, DI49_4253, DI49_4254, DI49_5187, DI49_5398.
- cis-2-Chloro-4-carboxymethylenebut-2-en-1,4-olide <=> 2-Chloromaleylacetate. cis-2-Chloro-4-carboxymethylenebut-2-en-1,4-olide + H2O <=> 2-Chloromaleylacetate (R05511, EC 3.1.1.45). Catalysed by carboxymethylenebutenolidase: DI49_0981.
- trans-4-Carboxymethylenebut-2-en-4-olide <=> 2-Maleylacetate. trans-4-Carboxymethylenebut-2-en-4-olide + H2O <=> 2-Maleylacetate (R06838, EC 3.1.1.45). Catalysed by carboxymethylenebutenolidase: DI49_0981.
- Urea-1-carboxylate <=> CO2. Urea-1-carboxylate + H2O <=> 2 CO2 + 2 Ammonia (R00005, EC 3.5.1.54). Catalysed by urea carboxylase / allophanate hydrolase: DI49_1233.
- 2,5-Dichloro-carboxymethylenebut-2-en-4-olide <=> 2,5-Dichloro-4-oxohex-2-enedioate. 2,5-Dichloro-carboxymethylenebut-2-en-4-olide + H2O <=> 2,5-Dichloro-4-oxohex-2-enedioate (R06835, EC 3.1.1.45). Catalysed by carboxymethylenebutenolidase: DI49_0981.
- 1-Hydroxymethylnaphthalene <=> 1-Naphthaldehyde. 1-Hydroxymethylnaphthalene + NAD+ <=> 1-Naphthaldehyde + NADH + H+ (R06917, EC 1.1.1.1). Catalysed by S-(hydroxymethyl)glutathione dehydrogenase / alcohol dehydrogenase: DI49_0910; alcohol dehydrogenase, propanol-preferring: DI49_1173, DI49_2320, DI49_4172, DI49_4390; alcohol dehydrogenase: DI49_1594.
- (2-Naphthyl)methanol <=> 2-Naphthaldehyde. (2-Naphthyl)methanol + NAD+ <=> 2-Naphthaldehyde + NADH + H+ (R06927, EC 1.1.1.1). Catalysed by S-(hydroxymethyl)glutathione dehydrogenase / alcohol dehydrogenase: DI49_0910; alcohol dehydrogenase, propanol-preferring: DI49_1173, DI49_2320, DI49_4172, DI49_4390; alcohol dehydrogenase: DI49_1594.
- 2-Phenylacetamide <=> Phenylacetic acid. 2-Phenylacetamide + H2O <=> Phenylacetic acid + Ammonia (R02540, EC 3.5.1.4). Catalysed by amidase: DI49_3166.
- Phenylacetonitrile <=> Phenylacetic acid. Phenylacetonitrile + 2 H2O <=> Phenylacetic acid + Ammonia (R07855, EC 3.5.5.1). Catalysed by nitrilase: DI49_2623.
- Benzonitrile <=> Benzoate. Benzonitrile + 2 H2O <=> Benzoate + Ammonia (R05591, EC 3.5.5.1). Catalysed by nitrilase: DI49_2623.
- Benzamide <=> Benzoate. Benzamide + H2O <=> Benzoate + Ammonia (R05590, EC 3.5.1.4). Catalysed by amidase: DI49_3166.
- 5-Fluoromuconolactone <=> 2-Maleylacetate. 5-Fluoromuconolactone + H2O <=> 2-Maleylacetate + Hydrofluoric acid (R08120, EC 3.1.1.45). Catalysed by carboxymethylenebutenolidase: DI49_0981.
- 4-Fluoromuconolactone <=> 2-Maleylacetate. 4-Fluoromuconolactone + H2O <=> 2-Maleylacetate + Hydrofluoric acid (R08121, EC 3.1.1.45). Catalysed by carboxymethylenebutenolidase: DI49_0981.
- 2,3,5-Trichlorodienelactone <=> 2,3,5-Trichloromaleylacetate. 2,3,5-Trichlorodienelactone + H2O <=> 2,3,5-Trichloromaleylacetate (R09136, EC 3.1.1.45). Catalysed by carboxymethylenebutenolidase: DI49_0981.
- 3-Chloro-2-methyldienelactone <=> 3-Chloro-2-methylmaleylacetate. 3-Chloro-2-methyldienelactone + H2O <=> 3-Chloro-2-methylmaleylacetate (R09220, EC 3.1.1.45). Catalysed by carboxymethylenebutenolidase: DI49_0981.
- 2-Chloro-5-methyl-cis-dienelactone <=> 2-Chloro-5-methylmaleylacetate. 2-Chloro-5-methyl-cis-dienelactone + H2O <=> 2-Chloro-5-methylmaleylacetate (R09222, EC 3.1.1.45). Catalysed by carboxymethylenebutenolidase: DI49_0981.
- (R)-Lactate <=> Methylglyoxal. (R)-Lactate <=> Methylglyoxal + H2O (R09796, EC 4.2.1.130). Catalysed by D-lactate dehydratase: DI49_2822, DI49_4808.

Modules complete in this genome
- Pentose phosphate pathway (Pentose phosphate cycle) (M00004)
- Pentose phosphate pathway, oxidative phase, glucose-6P => ribulose-5P (M00006)
- Pentose phosphate pathway, non-oxidative phase, fructose-6P => ribose-5P (M00007)
- Assimilatory sulfate reduction, sulfate => H2S (M00176)
